One subsystem of Result_H_sapiens_RECON1 (ankueken/SCC), a genome-scale metabolic model of Homo sapiens: 13 reactions and 15 genes.

1. 4-Nitrophenol Sulfotransferase
   3'-Phosphoadenylyl sulfate + 4nph c => H+ + Adenosine 3',5'-bisphosphate + 4nphsf c  (cytosol)
   Genes: SULT1A2 or SULT1A1 or SULT1A2 or SULT1A3 or SULT1A1 or SULT1A3 or SULT1A1 or SULT1A1 or SULT1A3 or SULT1A1

2. Fatty acid omega-hydroxylase
   O2 + H+ + NADPH + Tetradecanoate (n-C14:0) => H2O + NADP+ + Whttdca c  (cytosol)
   Genes: CYP4A11

3. Fatty acid omega-hydroxylase, EC 1.14.13.
   O2 + H+ + NADPH + Hexadecanoate (n-C16:0) => H2O + NADP+ + Whhdca c  (cytosol)
   Genes: CYP4A11

4. Cytochrome P450 2A6
   O2 + H+ + NADPH + Coumarin c => H2O + NADP+ + Hcoumarin c  (cytosol)
   Genes: CYP2A13 or CYP2A6

5. Cytochrome P450 2C18
   0.5 O2 + H+ + NADPH + Antipyrene c => NADP+ + Methanol + Dmantipyrine c  (cytosol)
   Genes: CYP2C18

6. Cytochrome P450 2C19
   O2 + H+ + NADPH + Omeprazole c => H2O + NADP+ + 5homeprazole c  (cytosol)
   Genes: CYP2C19

7. Cytochrome P450 2C8
   O2 + H+ + NADPH + Taxol c => H2O + NADP+ + Htaxol c  (cytosol)
   Genes: CYP2C8 or CYP2C8

8. Cytochrome P450 2C9
   O2 + H+ + NADPH + Tolbutamide c => H2O + NADP+ + 4mtolbutamide c  (cytosol)
   Genes: CYP2C9

9. Cytochrome P450 2D6
   O2 + H+ + NADPH + Debrisoquine c => H2O + NADP+ + 4hdebrisoquine c  (cytosol)
   Genes: CYP2D6

10. Cytochrome P450 2E1
   O2 + H+ + NADPH + 4nph c => H2O + 24nph c + NADP+  (cytosol)
   Genes: CYP2E1

11. Cytochrome P450 2F1
   O2 + H+ + NADPH + Npthl c => H2O + NADP+ + Onpthl c  (cytosol)
   Genes: CYP2F1

12. Cytochrome P450 3A5
   O2 + H+ + NADPH + Aflatoxin c => H2O + NADP+ + Eaflatoxin c  (cytosol)
   Genes: CYP3A5

13. Cytochrome p450 4F12/4F2
   O2 + H+ + NADPH + Ebastine c => H2O + NADP+ + Ebastineoh c  (endoplasmic reticulum)
   Genes: CYP4F12

Subsystem: CYP Metabolism